Urea cycle in Bifidobacterium coryneforme DSM 20216
Subsystem of AGORA 1.03 Bifidobacterium coryneforme DSM 20216, a genome-scale metabolic model of Bifidobacterium coryneforme DSM 20216. It holds 5 reactions and 4 genes.

1. N-acetylglutamate synthase (ACGS), EC 2.3.1.1
   Acetyl-CoA + L-glutamate(1-) -> N-acetyl-L-glutamate(2-) + CoA + H+  (cytosol)
   Genes: g.244860.CDS.119

2. N-acetyl-g-glutamyl-phosphate reductase (AGPR), EC 1.2.1.38
   2-acetamido-5-oxopentanoate + NADP+ + phosphate <-> N-acetyl-L-gamma-glutamyl phosphate(3-) + H+ + NADPH  (cytosol)
   Genes: g.244860.CDS.278

3. L-Glutamate 5-Semialdehyde Dehydratase (Spontaneous) (G5SADs)
   L-Glutamate 5-semialdehyde -> 1-Pyrroline-5-carboxylate + H2O + H+  (cytosol)
   Genes: unknown gene

4. ornithine carbamoyltransferase (OCBT), EC 2.1.3.3
   Carbamoyl phosphate + Ornithine <-> L-citrulline + H+ + phosphate  (cytosol)
   Genes: g.244860.CDS.987

5. Ornithine Decarboxylase (ORNDC), EC 4.1.1.17
   H+ + Ornithine -> CO2 + Putrescine  (cytosol)
   Genes: g.244860.CDS.1115

Genes: g.244860.CDS.119, g.244860.CDS.278, g.244860.CDS.987, g.244860.CDS.1115